A KEGG organism pathway
Organism: Mugil cephalus (flathead mullet) (Eukaryotes > Animals > Fishes > other Teleostei)
Derived from the reference map by orthology, which does not show that the pathway is active here.

Reaction sequence 1
1. Glycerone phosphate <=> D-Glyceraldehyde 3-phosphate. D-Glyceraldehyde 3-phosphate <=> Glycerone phosphate (R01015, EC 5.3.1.1). Catalysed by triosephosphate isomerase (TIM): tpi1b (125016422), 125019853.
2. D-Glyceraldehyde 3-phosphate <=> 3-Phospho-D-glyceroyl phosphate. D-Glyceraldehyde 3-phosphate + Orthophosphate + NAD+ <=> 3-Phospho-D-glyceroyl phosphate + NADH + H+ (R01061, EC 1.2.1.12). Catalysed by glyceraldehyde 3-phosphate dehydrogenase (phosphorylating): gapdh (125016182), 125020519.
3. 3-Phospho-D-glyceroyl phosphate <=> 3-Phospho-D-glycerate. ATP + 3-Phospho-D-glycerate <=> ADP + 3-Phospho-D-glyceroyl phosphate (R01512, EC 2.7.2.3). Catalysed by phosphoglycerate kinase: pgk1 (125021306).
4. 3-Phospho-D-glycerate <=> 2-Phospho-D-glycerate. 2-Phospho-D-glycerate <=> 3-Phospho-D-glycerate (R01518, EC 5.4.2.11). Catalysed by 2,3-bisphosphoglycerate-dependent phosphoglycerate mutase: pgam2 (124997083), pgam1b (125004424), 125018892.
5. 2-Phospho-D-glycerate <=> Phosphoenolpyruvate. 2-Phospho-D-glycerate <=> Phosphoenolpyruvate + H2O (R00658, EC 4.2.1.11). Catalysed by enolase 1/2/3: eno1b (125007174), eno3 (125009300), eno1a (125012896), 125016884, 125019851; enolase 4: eno4 (125018990).
6. Phosphoenolpyruvate => Pyruvate. ATP + Pyruvate <=> ADP + Phosphoenolpyruvate (R00200, EC 2.7.1.40). Catalysed by pyruvate kinase: pkma (125005266), 125014881, pklr (125015707).

Reaction sequence 2
1. Ammonia => Carbamoyl phosphate. 2 ATP + Ammonia + CO2 + H2O <=> 2 ADP + Orthophosphate + Carbamoyl phosphate (R00149, EC 6.3.4.16). Catalysed by carbamoyl-phosphate synthase (ammonia): cps1 (125018029).
2. Carbamoyl phosphate + L-Ornithine => L-Citrulline. Carbamoyl phosphate + L-Ornithine <=> Orthophosphate + L-Citrulline (R01398, EC 2.1.3.3). Catalysed by ornithine carbamoyltransferase: otc (125017689).
3. L-Citrulline + L-Aspartate => N-(L-Arginino)succinate. ATP + L-Citrulline + L-Aspartate <=> AMP + Diphosphate + N-(L-Arginino)succinate (R01954, EC 6.3.4.5). Catalysed by argininosuccinate synthase: ass1 (124997151).
4. N-(L-Arginino)succinate => L-Arginine + Fumarate. N-(L-Arginino)succinate <=> Fumarate + L-Arginine (R01086, EC 4.3.2.1). Catalysed by argininosuccinate lyase: asl (125021438).
5. L-Arginine => L-Ornithine + Urea. L-Arginine + H2O <=> L-Ornithine + Urea (R00551, EC 3.5.3.1). Catalysed by arginase: arg1 (125022398), arg2 (125023305).

Reaction sequence 3
1. D-Fructose 6-phosphate + D-Glyceraldehyde 3-phosphate <=> D-Erythrose 4-phosphate + D-Xylulose 5-phosphate (R01067, EC 2.2.1.1). Catalysed by transketolase: 125007203, tktb (125012753), 125024131.
2. D-Erythrose 4-phosphate + D-Fructose 6-phosphate <=> Sedoheptulose 7-phosphate + D-Glyceraldehyde 3-phosphate. Sedoheptulose 7-phosphate + D-Glyceraldehyde 3-phosphate <=> D-Erythrose 4-phosphate + D-Fructose 6-phosphate (R08575, EC 2.2.1.2). Catalysed by transaldolase: taldo1 (125005669).
3. Sedoheptulose 7-phosphate + D-Glyceraldehyde 3-phosphate <=> D-Ribose 5-phosphate + D-Xylulose 5-phosphate (R01641, EC 2.2.1.1). Catalysed by transketolase: 125007203, tktb, 125024131.
4. D-Xylulose 5-phosphate <=> D-Ribulose 5-phosphate. D-Ribulose 5-phosphate <=> D-Xylulose 5-phosphate (R01529, EC 5.1.3.1). Catalysed by ribulose-phosphate 3-epimerase: rpe (125018196).
5. D-Ribulose 5-phosphate <=> D-Ribose 5-phosphate. D-Ribose 5-phosphate <=> D-Ribulose 5-phosphate (R01056, EC 5.3.1.6). Catalysed by ribose 5-phosphate isomerase A: rpia (125023294).

Reaction sequence 4
1. Oxaloacetate + Acetyl-CoA => Citrate. Citrate + CoA <=> Acetyl-CoA + H2O + Oxaloacetate (R00351, EC 2.3.3.1). Catalysed by citrate synthase: cs (125024118).
2. Citrate => Isocitrate. Citrate <=> cis-Aconitate + H2O (R01325, EC 4.2.1.3). Catalysed by aconitate hydratase: 124997453, aco1 (125015169), aco2 (125022821). Then: Isocitrate <=> cis-Aconitate + H2O (R01900, EC 4.2.1.3). Catalysed by aconitate hydratase: 124997453, aco1, aco2. Alternatively: Citrate <=> Isocitrate (R01324, EC 4.2.1.3). Catalysed by aconitate hydratase: 124997453, aco1, aco2.
3. Isocitrate => 2-Oxoglutarate. Isocitrate + NADP+ <=> Oxalosuccinate + NADPH + H+ (R01899, EC 1.1.1.42). Catalysed by isocitrate dehydrogenase: 125005664, idh2 (125014582), idh1 (125017868). Then: Oxalosuccinate <=> 2-Oxoglutarate + CO2 (R00268, EC 1.1.1.42). Catalysed by isocitrate dehydrogenase: 125005664, idh2, idh1. Alternatively: Isocitrate + NADP+ <=> 2-Oxoglutarate + CO2 + NADPH + H+ (R00267, EC 1.1.1.42). Catalysed by isocitrate dehydrogenase: 125005664, idh2, idh1. Alternatively: Isocitrate + NAD+ <=> 2-Oxoglutarate + CO2 + NADH + H+ (R00709, EC 1.1.1.41). Catalysed by isocitrate dehydrogenase (NAD+): 125005569, idh3b (125006743), idh3g (125007780), idh3a (125015257), 125015532.

Reaction sequence 5
1. 3-Phospho-D-glycerate <=> 3-Phosphonooxypyruvate. 3-Phospho-D-glycerate + NAD+ <=> 3-Phosphonooxypyruvate + NADH + H+ (R01513, EC 1.1.1.95). Catalysed by D-3-phosphoglycerate dehydrogenase / 2-oxoglutarate reductase: phgdh (125018211).
2. 3-Phosphonooxypyruvate <=> O-Phospho-L-serine. O-Phospho-L-serine + 2-Oxoglutarate <=> 3-Phosphonooxypyruvate + L-Glutamate (R04173, EC 2.6.1.52). Catalysed by phosphoserine aminotransferase: psat1 (125011578).
3. O-Phospho-L-serine => L-Serine. O-Phospho-L-serine + H2O <=> L-Serine + Orthophosphate (R00582, EC 3.1.3.3). Catalysed by phosphoserine phosphatase: psph (125013360).

Reaction sequence 6
1. L-Glutamate => L-Glutamyl 5-phosphate. ATP + L-Glutamate <=> ADP + L-Glutamyl 5-phosphate (R00239, EC 2.7.2.11). Catalysed by delta-1-pyrroline-5-carboxylate synthetase: 125018486, aldh18a1 (125021986).
2. L-Glutamyl 5-phosphate => L-Glutamate 5-semialdehyde. L-Glutamate 5-semialdehyde + Orthophosphate + NADP+ <=> L-Glutamyl 5-phosphate + NADPH + H+ (R03313, EC 1.2.1.41). Catalysed by delta-1-pyrroline-5-carboxylate synthetase: 125018486, aldh18a1.
3. L-Glutamate 5-semialdehyde => (S)-1-Pyrroline-5-carboxylate. L-Glutamate 5-semialdehyde <=> (S)-1-Pyrroline-5-carboxylate + H2O (R03314). Non-enzymatic.
4. (S)-1-Pyrroline-5-carboxylate => L-Proline. L-Proline + NADP+ <=> (S)-1-Pyrroline-5-carboxylate + NADPH + H+ (R01251, EC 1.5.1.2). Catalysed by pyrroline-5-carboxylate reductase: 124997292, pycr1b (125004590), pycr3 (125009861).

Reaction sequence 7
1. L-Serine + L-Homocysteine => L-Cystathionine. L-Serine + L-Homocysteine <=> L-Cystathionine + H2O (R01290, EC 4.2.1.22). Catalysed by cystathionine beta-synthase: 125001270, cbsb (125017722).
2. L-Cystathionine => L-Cysteine. L-Cystathionine + H2O <=> L-Cysteine + Ammonia + 2-Oxobutanoate (R01001, EC 4.4.1.1). Catalysed by cystathionine gamma-lyase: 125009426.

Further reactions
3-Methyl-2-oxobutanoic acid <=> L-Valine. L-Valine + 2-Oxoglutarate <=> 3-Methyl-2-oxobutanoic acid + L-Glutamate (R01214, EC 2.6.1.42). Catalysed by branched-chain amino acid aminotransferase: 124998265, bcat1 (124999977).
(S)-3-Methyl-2-oxopentanoic acid <=> L-Isoleucine. L-Isoleucine + 2-Oxoglutarate <=> (S)-3-Methyl-2-oxopentanoic acid + L-Glutamate (R02199, EC 2.6.1.42). Catalysed by branched-chain amino acid aminotransferase: 124998265, bcat1.
L-Homocysteine => L-Methionine. 5-Methyltetrahydrofolate + L-Homocysteine <=> Tetrahydrofolate + L-Methionine (R00946, EC 2.1.1.13). Catalysed by 5-methyltetrahydrofolate--homocysteine methyltransferase: mtr (125022439).
L-Glutamate => N-Acetyl-L-glutamate. Acetyl-CoA + L-Glutamate <=> CoA + N-Acetyl-L-glutamate (R00259, EC 2.3.1.1). Catalysed by N-acetylglutamate synthase: nags (124998322).
L-Threonine => 2-Oxobutanoate. L-Threonine <=> 2-Oxobutanoate + Ammonia (R00996, EC 4.3.1.19). Catalysed by threonine dehydratase: 125018868; L-serine/L-threonine ammonia-lyase: 125012339, sdsl (125023378).
L-Methionine => S-Adenosyl-L-methionine. Orthophosphate + Diphosphate + S-Adenosyl-L-methionine <=> ATP + L-Methionine + H2O (R00177, EC 2.5.1.6). Catalysed by S-adenosylmethionine synthetase: mat2aa (124996496), mat2al (124996579), mat2ab (125012167), mat1a (125018440), mat2b (125021765), 125022506.
N-Acetylornithine => L-Ornithine. N-Acetylornithine + H2O <=> Acetate + L-Ornithine (R00669, EC 3.5.1.14). Catalysed by aminoacylase: 125007271.
D-Fructose 6-phosphate <=> D-Fructose 1,6-bisphosphate. ATP + D-Fructose 6-phosphate <=> ADP + D-Fructose 1,6-bisphosphate (R00756, EC 2.7.1.11). Catalysed by 6-phosphofructokinase 1: pfkpa (124995550), pfkmb (125007239), 125010337, 125017551, pfkla (125017556).
D-Fructose 1,6-bisphosphate <=> D-Glyceraldehyde 3-phosphate. D-Fructose 1,6-bisphosphate <=> Glycerone phosphate + D-Glyceraldehyde 3-phosphate (R01068, EC 4.1.2.13). Catalysed by fructose-bisphosphate aldolase, class I: aldob (125007767), aldoca (125014163), aldocb (125020894), aldoab (125022039).
Phenylpyruvate => L-Phenylalanine. L-Phenylalanine + 2-Oxoglutarate <=> Phenylpyruvate + L-Glutamate (R00694, EC 2.6.1.1). Catalysed by aspartate aminotransferase, cytoplasmic: 125002077, got1l1 (125012395), got1 (125018580); aspartate aminotransferase, mitochondrial: 125005420.
3-(4-Hydroxyphenyl)pyruvate => L-Tyrosine. L-Tyrosine + 2-Oxoglutarate <=> 3-(4-Hydroxyphenyl)pyruvate + L-Glutamate (R00734, EC 2.6.1.1). Catalysed by aspartate aminotransferase, cytoplasmic: 125002077, got1l1, got1; aspartate aminotransferase, mitochondrial: 125005420.
D-Ribose 5-phosphate => 5-Phospho-alpha-D-ribose 1-diphosphate. ATP + D-Ribose 5-phosphate <=> AMP + 5-Phospho-alpha-D-ribose 1-diphosphate (R01049, EC 2.7.6.1). Catalysed by ribose-phosphate pyrophosphokinase: 125000558, prps1b (125008070).
Pyruvate => Oxaloacetate. ATP + Pyruvate + HCO3- <=> ADP + Orthophosphate + Oxaloacetate (R00344, EC 6.4.1.1). Catalysed by pyruvate carboxylase: 125005809.
L-Aspartate <=> Oxaloacetate. L-Aspartate + 2-Oxoglutarate <=> Oxaloacetate + L-Glutamate (R00355, EC 2.6.1.1). Catalysed by aspartate aminotransferase, cytoplasmic: 125002077, got1l1, got1; aspartate aminotransferase, mitochondrial: 125005420.
L-Aspartate => L-Asparagine. ATP + L-Aspartate + L-Glutamine + H2O <=> AMP + Diphosphate + L-Asparagine + L-Glutamate (R00578, EC 6.3.5.4). Catalysed by asparagine synthase (glutamine-hydrolysing): asns (125019648).
L-Glutamate => L-Glutamine. ATP + L-Glutamate + Ammonia <=> ADP + Orthophosphate + L-Glutamine (R00253, EC 6.3.1.2). Catalysed by glutamine synthetase: 124996215, glulb (125009090), glula (125010252).
L-Threonine <=> Glycine. L-Threonine <=> Glycine + Acetaldehyde (R00751, EC 4.1.2.48). Catalysed by threonine aldolase: tha1 (125022438).
Glycine <=> L-Serine. 5,10-Methylenetetrahydrofolate + Glycine + H2O <=> Tetrahydrofolate + L-Serine (R00945, EC 2.1.2.1). Catalysed by glycine hydroxymethyltransferase: shmt1 (124998185), 124998884, shmt2 (125006803).
L-Serine => Pyruvate. L-Serine <=> Pyruvate + Ammonia (R00220, EC 4.3.1.17, 4.3.1.19). Catalysed by threonine dehydratase: 125018868; L-serine/L-threonine ammonia-lyase: 125012339, sdsl.
2-Oxoglutarate <=> L-Glutamate. L-Alanine + 2-Oxoglutarate <=> Pyruvate + L-Glutamate (R00258, EC 2.6.1.2). Catalysed by alanine transaminase: 124995430, 125009889, gpt (125010416), 125010476.
(S)-1-Pyrroline-5-carboxylate => L-Proline. L-Proline + NAD+ <=> (S)-1-Pyrroline-5-carboxylate + NADH + H+ (R01248, EC 1.5.1.2). Catalysed by pyrroline-5-carboxylate reductase: 124997292, pycr1b, pycr3.
L-Phenylalanine => L-Tyrosine. Tetrahydrobiopterin + L-Phenylalanine + Oxygen <=> Dihydrobiopterin + L-Tyrosine + H2O (R01795, EC 1.14.16.1). Catalysed by phenylalanine-4-hydroxylase: pah (125000312).
L-Leucine <=> 4-Methyl-2-oxopentanoate. L-Leucine + 2-Oxoglutarate <=> 4-Methyl-2-oxopentanoate + L-Glutamate (R01090, EC 2.6.1.42). Catalysed by branched-chain amino acid aminotransferase: 124998265, bcat1.

Name of this pathway: Biosynthesis of amino acids - Mugil cephalus (flathead mullet)
KEGG pathway mcep01230
Class: Pathway map

Modules complete in this genome
Serine biosynthesis, glycerate-3P => serine (M00020)
Urea cycle (M00029)
Cysteine biosynthesis, homocysteine + serine => cysteine (M00338)
Citrate cycle, first carbon oxidation, oxaloacetate => 2-oxoglutarate (M00010)
Glycolysis, core module involving three-carbon compounds (M00002)
PRPP biosynthesis, ribose-5P => PRPP (M00005)
Pentose phosphate pathway, non-oxidative phase, fructose-6P => ribose-5P (M00007)
Proline biosynthesis, glutamate => proline (M00015)
Arginine biosynthesis, ornithine => arginine (M00844)
